Streptomycin biosynthesis in an organism or community that the file does not name
Subsystem of bin26_SPAdes_re-assembly_contigs.fa_assembly.RAST.mdl (vicru93/Community-scale-metabolic-modelling-in-AD), a genome-scale metabolic model of an organism or community that the file does not name. It holds 6 reactions and 24 genes.
The model file names no subsystems; reactions are grouped by the subsystem or pathway that their identifiers have in BiGG, VMH, KEGG or MetaCyc, so a group may be only a fragment of its pathway.

1. myo-Inositol:NAD+ 2-oxidoreductase, EC 1.1.1.18
   NAD + L-Inositol <-> NADH + H+ + 2-Inosose  (cytosol)
   Genes: (bin26_SPAdes_re-assembly_contigs.fa_assembly.RAST.CDS.292 and bin26_SPAdes_re-assembly_contigs.fa_assembly.RAST.CDS.1786 and bin26_SPAdes_re-assembly_contigs.fa_assembly.RAST.CDS.1639_mRNA and bin26_SPAdes_re-assembly_contigs.fa_assembly.RAST.CDS.1639 and bin26_SPAdes_re-assembly_contigs.fa_assembly.RAST.CDS.292_mRNA and bin26_SPAdes_re-assembly_contigs.fa_assembly.RAST.CDS.1786_mRNA) or (bin26_SPAdes_re-assembly_contigs.fa_assembly.RAST.CDS.1051_mRNA and bin26_SPAdes_re-assembly_contigs.fa_assembly.RAST.CDS.295 and bin26_SPAdes_re-assembly_contigs.fa_assembly.RAST.CDS.1452 and bin26_SPAdes_re-assembly_contigs.fa_assembly.RAST.CDS.875 and bin26_SPAdes_re-assembly_contigs.fa_assembly.RAST.CDS.1452_mRNA and bin26_SPAdes_re-assembly_contigs.fa_assembly.RAST.CDS.875_mRNA and bin26_SPAdes_re-assembly_contigs.fa_assembly.RAST.CDS.295_mRNA and bin26_SPAdes_re-assembly_contigs.fa_assembly.RAST.CDS.1051)

2. dTTP:alpha-D-glucose-1-phosphate thymidylyltransferase, EC 2.7.7.24
   Glucose-1-phosphate + TTP -> PPi + dTDPglucose  (cytosol)
   Genes: bin26_SPAdes_re-assembly_contigs.fa_assembly.RAST.CDS.1350_mRNA and bin26_SPAdes_re-assembly_contigs.fa_assembly.RAST.CDS.1350

3. dTDPglucose 4,6-hydro-lyase, EC 4.2.1.46
   dTDPglucose -> H2O + dTDP-4-oxo-6-deoxy-D-glucose  (cytosol)
   Genes: bin26_SPAdes_re-assembly_contigs.fa_assembly.RAST.CDS.685_mRNA and bin26_SPAdes_re-assembly_contigs.fa_assembly.RAST.CDS.685

4. dTDP-4-dehydro-6-deoxy-D-glucose 3,5-epimerase, EC 5.1.3.13
   dTDP-4-oxo-6-deoxy-D-glucose <-> dTDP-4-oxo-L-rhamnose  (cytosol)
   Genes: bin26_SPAdes_re-assembly_contigs.fa_assembly.RAST.CDS.1351 and bin26_SPAdes_re-assembly_contigs.fa_assembly.RAST.CDS.1351_mRNA

5. dTDP-6-deoxy-L-mannose:NADP+ 4-oxidoreductase, EC 1.1.1.133
   NADP + dTDP-rhamnose <-> NADPH + H+ + dTDP-4-oxo-L-rhamnose  (cytosol)
   Genes: bin26_SPAdes_re-assembly_contigs.fa_assembly.RAST.CDS.1352_mRNA and bin26_SPAdes_re-assembly_contigs.fa_assembly.RAST.CDS.1352

6. ATP:D-glucose 6-phosphotransferase, EC 2.7.1.2, 2.7.1.1
   ATP + D-Glucose <-> ADP + H+ + D-glucose-6-phosphate  (cytosol)
   Genes: bin26_SPAdes_re-assembly_contigs.fa_assembly.RAST.CDS.1698_mRNA and bin26_SPAdes_re-assembly_contigs.fa_assembly.RAST.CDS.1698

Genes: bin26_SPAdes_re-assembly_contigs.fa_assembly.RAST.CDS.1351, bin26_SPAdes_re-assembly_contigs.fa_assembly.RAST.CDS.1351_mRNA, bin26_SPAdes_re-assembly_contigs.fa_assembly.RAST.CDS.685_mRNA, bin26_SPAdes_re-assembly_contigs.fa_assembly.RAST.CDS.685, bin26_SPAdes_re-assembly_contigs.fa_assembly.RAST.CDS.292, bin26_SPAdes_re-assembly_contigs.fa_assembly.RAST.CDS.1786, bin26_SPAdes_re-assembly_contigs.fa_assembly.RAST.CDS.1639_mRNA, bin26_SPAdes_re-assembly_contigs.fa_assembly.RAST.CDS.1639, bin26_SPAdes_re-assembly_contigs.fa_assembly.RAST.CDS.292_mRNA, bin26_SPAdes_re-assembly_contigs.fa_assembly.RAST.CDS.1786_mRNA, bin26_SPAdes_re-assembly_contigs.fa_assembly.RAST.CDS.1051_mRNA, bin26_SPAdes_re-assembly_contigs.fa_assembly.RAST.CDS.295, bin26_SPAdes_re-assembly_contigs.fa_assembly.RAST.CDS.1452, bin26_SPAdes_re-assembly_contigs.fa_assembly.RAST.CDS.875, bin26_SPAdes_re-assembly_contigs.fa_assembly.RAST.CDS.1452_mRNA, bin26_SPAdes_re-assembly_contigs.fa_assembly.RAST.CDS.875_mRNA, bin26_SPAdes_re-assembly_contigs.fa_assembly.RAST.CDS.295_mRNA, bin26_SPAdes_re-assembly_contigs.fa_assembly.RAST.CDS.1051, bin26_SPAdes_re-assembly_contigs.fa_assembly.RAST.CDS.1350_mRNA, bin26_SPAdes_re-assembly_contigs.fa_assembly.RAST.CDS.1350, bin26_SPAdes_re-assembly_contigs.fa_assembly.RAST.CDS.1698_mRNA, bin26_SPAdes_re-assembly_contigs.fa_assembly.RAST.CDS.1698, bin26_SPAdes_re-assembly_contigs.fa_assembly.RAST.CDS.1352_mRNA, bin26_SPAdes_re-assembly_contigs.fa_assembly.RAST.CDS.1352